Pathway: Pyrimidine metabolism - Bacillus subtilis XF-1
KEGG pathway bsx00240
Organism: Bacillus subtilis XF-1 (Prokaryotes > Bacteria > Bacilli > Bacillus)
Projected from a reference pathway through KEGG orthologs, so not all of it need apply to this organism.
Class: Metabolism > Nucleotide metabolism

[Pyrimidine deoxyribonucleotide biosynthesis, UDP => dTTP (module M00938, complete in this genome)]
1. UDP => dUDP. dUDP + Thioredoxin disulfide + H2O <=> Thioredoxin + UDP (R02018, EC 1.17.4.1). Catalysed by ribonucleoside-diphosphate reductase alpha chain: nrdE (C663_1787); ribonucleoside-diphosphate reductase beta chain: nrdF (C663_1788).
2. dUDP <=> dUTP. ATP + dUDP <=> ADP + dUTP (R02331, EC 2.7.4.6). Catalysed by nucleoside-diphosphate kinase: ndk (C663_2146).
3. dUTP => dUMP. dUTP + H2O <=> dUMP + Diphosphate (R02100, EC 3.6.1.23). Catalysed by dUTP diphosphatase: dut (C663_1822).
4. dUMP => dTMP. dUMP + 5,10-Methylenetetrahydrofolate <=> Dihydrofolate + dTMP (R02101, EC 2.1.1.45). Catalysed by thymidylate synthase: thyA (C663_1823), thyA2 (C663_2054).
5. dTMP => dTDP. ATP + dTMP <=> ADP + dTDP (R02094, EC 2.7.4.9). Catalysed by dTMP kinase: tmk (C663_0029).
6. dTDP <=> dTTP. ATP + dTDP <=> ADP + dTTP (R02093, EC 2.7.4.6). Catalysed by nucleoside-diphosphate kinase: ndk.

[Pyrimidine ribonucleotide biosynthesis, UMP => UDP/UTP,CDP/CTP (module M00052, complete in this genome)]
1. UMP <=> UDP. ATP + UMP <=> ADP + UDP (R00158, EC 2.7.4.22). Catalysed by uridylate kinase: pyrH (C663_1697).
2. UDP <=> UTP. ATP + UDP <=> ADP + UTP (R00156, EC 2.7.4.6). Catalysed by nucleoside-diphosphate kinase: ndk.
3. UTP => CTP. ATP + UTP + Ammonia <=> ADP + Orthophosphate + CTP (R00571, EC 6.3.4.2). Catalysed by CTP synthase: pyrG (C663_3615). Alternatively: ATP + UTP + L-Glutamine + H2O <=> ADP + Orthophosphate + CTP + L-Glutamate (R00573, EC 6.3.4.2). Catalysed by CTP synthase: pyrG.
4. CTP <=> CDP. ATP + CDP <=> ADP + CTP (R00570, EC 2.7.4.6). Catalysed by nucleoside-diphosphate kinase: ndk.

[Deoxyribonucleotide biosynthesis, ADP/GDP/CDP/UDP => dATP/dGTP/dCTP/dUTP (module M00053, complete in this genome)]
1. ADP => dADP. dADP + Thioredoxin disulfide + H2O <=> Thioredoxin + ADP (R02017, EC 1.17.4.1). Catalysed by ribonucleoside-diphosphate reductase alpha chain: nrdE; ribonucleoside-diphosphate reductase beta chain: nrdF.
2. dADP => dATP. ATP + dADP <=> ADP + dATP (R01137, EC 2.7.4.6). Catalysed by nucleoside-diphosphate kinase: ndk.
3. New starting compound: GDP => dGDP. dGDP + Thioredoxin disulfide + H2O <=> GDP + Thioredoxin (R02019, EC 1.17.4.1). Catalysed by ribonucleoside-diphosphate reductase alpha chain: nrdE; ribonucleoside-diphosphate reductase beta chain: nrdF.
4. dGDP => dGTP. ATP + dGDP <=> ADP + dGTP (R01857, EC 2.7.4.6). Catalysed by nucleoside-diphosphate kinase: ndk.
5. New starting compound: CDP => dCDP. dCDP + Thioredoxin disulfide + H2O <=> Thioredoxin + CDP (R02024, EC 1.17.4.1). Catalysed by ribonucleoside-diphosphate reductase alpha chain: nrdE; ribonucleoside-diphosphate reductase beta chain: nrdF.
6. dCDP <=> dCTP. ATP + dCDP <=> ADP + dCTP (R02326, EC 2.7.4.6). Catalysed by nucleoside-diphosphate kinase: ndk.
7. New starting compound: UDP => dUDP. Reaction R02018 (nrdE, nrdF), as in step 1 of module M00938.
8. dUDP <=> dUTP. Reaction R02331 (ndk), as in step 2 of module M00938.

[Further reactions]
- L-Glutamine => Carbamoyl phosphate. 2 ATP + L-Glutamine + HCO3- + H2O <=> 2 ADP + Orthophosphate + L-Glutamate + Carbamoyl phosphate (R00575, EC 6.3.5.5). Catalysed by carbamoyl-phosphate synthase large subunit: carB (C663_1151), pyrAB (C663_1596); carbamoyl-phosphate synthase small subunit: carA (C663_1150), pyrAA (C663_1595).
- Carbamoyl phosphate => N-Carbamoyl-L-aspartate. Carbamoyl phosphate + L-Aspartate <=> Orthophosphate + N-Carbamoyl-L-aspartate (R01397, EC 2.1.3.2). Catalysed by aspartate carbamoyltransferase catalytic subunit: pyrB (C663_1593).
- N-Carbamoyl-L-aspartate <=> (S)-Dihydroorotate. (S)-Dihydroorotate + H2O <=> N-Carbamoyl-L-aspartate (R01993, EC 3.5.2.3). Catalysed by dihydroorotase: pyrC (C663_1594).
- (S)-Dihydroorotate <=> Orotate. (S)-Dihydroorotate + NAD+ <=> Orotate + H+ + NADH (R01869, EC 1.3.1.14). Catalysed by dihydroorotate dehydrogenase electron transfer subunit: pyrK (C663_1597).
- Orotate + 5-Phospho-alpha-D-ribose 1-diphosphate <=> Orotidine 5'-phosphate. Orotidine 5'-phosphate + Diphosphate <=> Orotate + 5-Phospho-alpha-D-ribose 1-diphosphate (R01870, EC 2.4.2.10). Catalysed by orotate phosphoribosyltransferase: pyrE (C663_1600).
- Orotidine 5'-phosphate => UMP. Orotidine 5'-phosphate <=> UMP + CO2 (R00965, EC 4.1.1.23). Catalysed by orotidine-5'-phosphate decarboxylase: pyrF (C663_1599).
- Uracil => UMP. UMP + Diphosphate <=> Uracil + 5-Phospho-alpha-D-ribose 1-diphosphate (R00966, EC 2.4.2.9). Catalysed by uracil phosphoribosyltransferase: upp (C663_3588); pyrimidine operon attenuation protein / uracil phosphoribosyltransferase: pyrR (C663_1591).
- UMP => Uridine. UMP + H2O <=> Uridine + Orthophosphate (R00963, EC 3.1.3.5). Catalysed by 5'-nucleotidase: yunD (C663_3095); 2',3'-cyclic-nucleotide 2'-phosphodiesterase / 3'-nucleotidase / 5'-nucleotidase: cpdB (C663_0806).
- Uridine => UMP. ATP + Uridine <=> ADP + UMP (R00964, EC 2.7.1.48). Catalysed by uridine kinase: udk (C663_2570).
- Uridine => UMP. UTP + Uridine <=> UDP + UMP (R00967). Catalysed by uridine kinase: udk.
- Uridine => UMP. GTP + Uridine <=> GDP + UMP (R00968, EC 2.7.1.48). Catalysed by uridine kinase: udk.
- Uridine => UMP. ITP + Uridine <=> IDP + UMP (R00970). Catalysed by uridine kinase: udk.
- Uridine <=> Uracil. Uridine + Orthophosphate <=> Uracil + alpha-D-Ribose 1-phosphate (R01876, EC 2.4.2.2). Catalysed by pyrimidine-nucleoside phosphorylase: pdp (C663_3860).
- Uridine => UMP. dGTP + Uridine <=> dGDP + UMP (R01880). Catalysed by uridine kinase: udk.
- Uridine => UMP. dTTP + Uridine <=> dTDP + UMP (R02097). Catalysed by uridine kinase: udk.
- Uridine => UMP. dCTP + Uridine <=> dCDP + UMP (R02327). Catalysed by uridine kinase: udk.
- Uridine => UMP. dUTP + Uridine <=> dUDP + UMP (R02332). Catalysed by uridine kinase: udk.
- dUMP => dUDP. ATP + dUMP <=> ADP + dUDP (R02098, EC 2.7.4.9). Catalysed by dTMP kinase: tmk.
- dUMP => Deoxyuridine. dUMP + H2O <=> Deoxyuridine + Orthophosphate (R02102, EC 3.1.3.5). Catalysed by 5'-nucleotidase: yunD; 2',3'-cyclic-nucleotide 2'-phosphodiesterase / 3'-nucleotidase / 5'-nucleotidase: cpdB.
- Deoxyuridine => dUMP. ATP + Deoxyuridine <=> ADP + dUMP (R02099, EC 2.7.1.21). Catalysed by thymidine kinase: tdk (C663_3605).
- Deoxyuridine <=> Uracil. Deoxyuridine + Orthophosphate <=> Uracil + 2-Deoxy-D-ribose 1-phosphate (R02484, EC 2.4.2.2). Catalysed by pyrimidine-nucleoside phosphorylase: pdp.
- dTMP => Thymidine. dTMP + H2O <=> Thymidine + Orthophosphate (R01569, EC 3.1.3.5). Catalysed by 5'-nucleotidase: yunD; 2',3'-cyclic-nucleotide 2'-phosphodiesterase / 3'-nucleotidase / 5'-nucleotidase: cpdB.
- Thymidine => dTMP. ATP + Thymidine <=> ADP + dTMP (R01567, EC 2.7.1.21). Catalysed by thymidine kinase: tdk.
- Thymidine <=> Thymine + 2-Deoxy-D-ribose 1-phosphate. Thymidine + Orthophosphate <=> Thymine + 2-Deoxy-D-ribose 1-phosphate (R01570, EC 2.4.2.2). Catalysed by pyrimidine-nucleoside phosphorylase: pdp.
- dTTP => dTMP. dTTP + H2O <=> dTMP + Diphosphate (R11323, EC 3.6.1.-). Catalysed by nucleoside triphosphate pyrophosphatase: maf (C663_2647).
- UTP => UMP. UTP + H2O <=> UMP + Diphosphate (R00662, EC 3.6.1.-). Catalysed by nucleoside triphosphate pyrophosphatase: maf.
- CTP => CMP. CTP + H2O <=> CMP + Diphosphate (R00515, EC 3.6.1.-). Catalysed by nucleoside triphosphate pyrophosphatase: maf.
- Cytosine <=> Cytidine. Cytidine + Orthophosphate <=> Cytosine + alpha-D-Ribose 1-phosphate (R02296, EC 2.4.2.2). Catalysed by pyrimidine-nucleoside phosphorylase: pdp.
- Cytidine => CMP. ATP + Cytidine <=> ADP + CMP (R00513, EC 2.7.1.48). Catalysed by uridine kinase: udk.
- CMP => Cytidine. CMP + H2O <=> Cytidine + Orthophosphate (R00511, EC 3.1.3.5). Catalysed by 5'-nucleotidase: yunD; 2',3'-cyclic-nucleotide 2'-phosphodiesterase / 3'-nucleotidase / 5'-nucleotidase: cpdB.
- Cytidine => CMP. UTP + Cytidine <=> UDP + CMP (R00516). Catalysed by uridine kinase: udk.
- CMP <=> CDP. ATP + CMP <=> ADP + CDP (R00512, EC 2.7.4.25). Catalysed by CMP/dCMP kinase: cmk (C663_2164).
- dCMP => dUMP. dCMP + H2O <=> dUMP + Ammonia (R01663, EC 3.5.4.12). Catalysed by dCMP deaminase: comEB (C663_2442).
- dCMP => Deoxycytidine. dCMP + H2O <=> Deoxycytidine + Orthophosphate (R01664, EC 3.1.3.5). Catalysed by 5'-nucleotidase: yunD; 2',3'-cyclic-nucleotide 2'-phosphodiesterase / 3'-nucleotidase / 5'-nucleotidase: cpdB.
- Deoxycytidine => dCMP. ATP + Deoxycytidine <=> ADP + dCMP (R01666, EC 2.7.1.74). Catalysed by deoxyadenosine/deoxycytidine kinase: dck (C663_0016).
- dCMP <=> dCDP. ATP + dCMP <=> ADP + dCDP (R01665, EC 2.7.4.25). Catalysed by CMP/dCMP kinase: cmk.
- 2'-Deoxy-5-hydroxymethylcytidine-5'-diphosphate => 2'-Deoxy-5-hydroxymethylcytidine-5'-triphosphate. 2'-Deoxy-5-hydroxymethylcytidine-5'-diphosphate + ATP <=> 2'-Deoxy-5-hydroxymethylcytidine-5'-triphosphate + ADP (R00139, EC 2.7.4.6). Catalysed by nucleoside-diphosphate kinase: ndk.
- Deoxycytidine => Deoxyuridine. Deoxycytidine + H2O <=> Deoxyuridine + Ammonia (R02485, EC 3.5.4.5). Catalysed by cytidine deaminase: cdd (C663_2412).
- Cytidine => CMP. GTP + Cytidine <=> GDP + CMP (R00517, EC 2.7.1.48). Catalysed by uridine kinase: udk.
- Cytidine => CMP. dATP + Cytidine <=> dADP + CMP (R01548). Catalysed by uridine kinase: udk.
- Cytidine => Uridine. Cytidine + H2O <=> Uridine + Ammonia (R01878, EC 3.5.4.5). Catalysed by cytidine deaminase: cdd.
- Cytidine => CMP. dGTP + Cytidine <=> dGDP + CMP (R02091). Catalysed by uridine kinase: udk.
- Cytidine => CMP. dCTP + Cytidine <=> dCDP + CMP (R02371). Catalysed by uridine kinase: udk.
- Cytidine => CMP. dUTP + Cytidine <=> dUDP + CMP (R02372). Catalysed by uridine kinase: udk.
- 2',3'-Cyclic UMP => 3'-UMP. 2',3'-Cyclic UMP + H2O <=> 3'-UMP (R03538, EC 3.1.4.16). Catalysed by 2',3'-cyclic-nucleotide 2'-phosphodiesterase / 3'-nucleotidase / 5'-nucleotidase: cpdB; 2',3'-cyclic-nucleotide 2'-phosphodiesterase: C663_1740.
- 3'-UMP => Uridine. 3'-UMP + H2O <=> Uridine + Orthophosphate (R01877, EC 3.1.3.6). Catalysed by 2',3'-cyclic-nucleotide 2'-phosphodiesterase / 3'-nucleotidase / 5'-nucleotidase: cpdB.
- 2',3'-Cyclic CMP => 3'-CMP. 2',3'-Cyclic CMP + H2O <=> 3'-CMP (R03929, EC 3.1.4.16). Catalysed by 2',3'-cyclic-nucleotide 2'-phosphodiesterase / 3'-nucleotidase / 5'-nucleotidase: cpdB; 2',3'-cyclic-nucleotide 2'-phosphodiesterase: C663_1740.
- 3'-CMP => Cytidine. 3'-CMP + H2O <=> Cytidine + Orthophosphate (R02370, EC 3.1.3.6). Catalysed by 2',3'-cyclic-nucleotide 2'-phosphodiesterase / 3'-nucleotidase / 5'-nucleotidase: cpdB.

[Compounds on the reference map, across all species]
UDP; DNA; RNA; CMP; CTP; L-Glutamine; UTP; Urea; beta-Alanine; UMP; Uracil; CDP; 5-Phospho-alpha-D-ribose 1-diphosphate; Carbamoyl phosphate; Thymine; Thymidine; 3-Oxopropanoate; dCMP; Orotate; Uridine; (S)-Dihydroorotate; dTDP; dTMP; dUMP; Cytosine; Malonate; 5,6-Dihydrouracil; N-Carbamoyl-L-aspartate; dCTP; dTTP; dUTP; Cytidine; Deoxyuridine; 2-Deoxy-D-ribose 1-phosphate; dCDP; Barbiturate; Deoxycytidine; 3-Hydroxypropanoate; Orotidine 5'-phosphate; Pseudouridine 5'-phosphate; (R)-3-Amino-2-methylpropanoate; dUDP; 3'-UMP; Carbamate; Pseudouridine; Methylmalonate; 2',3'-Cyclic CMP; 2',3'-Cyclic UMP; 5-Methylcytosine; 3-Ureidopropionate; 5-Hydroxymethyldeoxycytidylate; 5-Methylbarbiturate; 3'-CMP; P1,P4-Bis(5'-uridyl) tetraphosphate; 2'-Deoxy-5-hydroxymethylcytidine-5'-diphosphate; 2'-Deoxy-5-hydroxymethylcytidine-5'-triphosphate; 3-Oxo-3-ureidopropanoate; (Z)-3-Ureidoacrylate peracid; (Z)-3-Peroxyaminoacrylate; Aminoacrylate; Ureidoacrylate; 3-Oxo-3-ureidoisobutyrate; (R)-5,6-Dihydrothymine; (R)-3-Ureidoisobutyrate

[Modules complete in this genome]
- Pyrimidine ribonucleotide biosynthesis, UMP => UDP/UTP,CDP/CTP (M00052)
- Deoxyribonucleotide biosynthesis, ADP/GDP/CDP/UDP => dATP/dGTP/dCTP/dUTP (M00053)
- Pyrimidine deoxyribonucleotide biosynthesis, UDP => dTTP (M00938)

[Related pathways]
- Pentose phosphate pathway; Arginine biosynthesis; Alanine, aspartate and glutamate metabolism; Valine, leucine and isoleucine degradation; beta-Alanine metabolism
